A KEGG organism pathway
Organism: Amycolatopsis sp. YIM 10 (Prokaryotes > Bacteria > Actinomycetota > Amycolatopsis) (part 4 of 4)
Projected from a reference pathway through KEGG orthologs, so not all of it need apply to this organism.

Further reactions
  Propanoyl-CoA <=> (S)-Methylmalonyl-CoA. ATP + Propanoyl-CoA + HCO3- <=> ADP + Orthophosphate + (S)-Methylmalonyl-CoA (R01859, EC 6.4.1.3). Catalysed by propionyl-CoA carboxylase beta subunit: accD6 (YIM_42695); acetyl-CoA/propionyl-CoA/long-chain acyl-CoA carboxylase, biotin carboxylase, biotin carboxyl carrier protein: accC2; acetyl-CoA/propionyl-CoA carboxylase carboxyl transferase subunit: accD2, accD4; propionyl-CoA/long-chain acyl-CoA carboxylase carboxyl transferase subunit: accD7 (YIM_42900); acyl-CoA carboxylase epsilon subunit: YIM_40755, YIM_42905.
  Prephenate <=> 3-(4-Hydroxyphenyl)pyruvate. Prephenate + NAD+ <=> 3-(4-Hydroxyphenyl)pyruvate + CO2 + NADH + H+ (R01728, EC 1.3.1.12). Catalysed by prephenate dehydrogenase: YIM_01720.
  Isocitrate <=> Oxalosuccinate. Isocitrate + NADP+ <=> Oxalosuccinate + NADPH + H+ (R01899, EC 1.1.1.42). Catalysed by isocitrate dehydrogenase: icd (YIM_43455).
  Oxalosuccinate <=> 2-Oxoglutarate. Oxalosuccinate <=> 2-Oxoglutarate + CO2 (R00268, EC 1.1.1.42). Catalysed by isocitrate dehydrogenase: icd.
  (S)-Malate <=> Fumarate. (S)-Malate <=> Fumarate + H2O (R01082, EC 4.2.1.2). Catalysed by fumarate hydratase, class I: fumA (YIM_14595); fumarate hydratase, class II: fumC (YIM_05235).
  alpha-D-Glucose 6-phosphate <=> beta-D-Glucose 6-phosphate (R02739, EC 5.3.1.9). Catalysed by glucose-6-phosphate isomerase: pgi (YIM_18070).
  beta-D-Glucose 6-phosphate <=> D-Glucono-1,5-lactone 6-phosphate. beta-D-Glucose 6-phosphate + NADP+ <=> D-Glucono-1,5-lactone 6-phosphate + NADPH + H+ (R02736, EC 1.1.1.363, 1.1.1.49). Catalysed by glucose-6-phosphate 1-dehydrogenase: zwf1 (YIM_10455), zwf2 (YIM_18065).
  D-Glucono-1,5-lactone 6-phosphate <=> 6-Phospho-D-gluconate. D-Glucono-1,5-lactone 6-phosphate + H2O <=> 6-Phospho-D-gluconate (R02035, EC 3.1.1.31). Catalysed by 6-phosphogluconolactonase: pgl1 (YIM_18055); 6-phosphogluconolactonase: pgl2 (YIM_31585).
  6-Phospho-D-gluconate <=> D-Ribulose 5-phosphate. 6-Phospho-D-gluconate + NADP+ <=> D-Ribulose 5-phosphate + CO2 + NADPH + H+ (R01528, EC 1.1.1.44). Catalysed by 6-phosphogluconate dehydrogenase: gntZ (YIM_00020), gndA (YIM_01870).
  6-Phospho-D-gluconate <=> D-Ribulose 5-phosphate. 6-Phospho-D-gluconate + NAD+ <=> D-Ribulose 5-phosphate + CO2 + NADH + H+ (R10221, EC 1.1.1.343). Catalysed by 6-phosphogluconate dehydrogenase: gntZ, gndA.
  beta-D-Glucose 6-phosphate <=> D-Glucono-1,5-lactone 6-phosphate. beta-D-Glucose 6-phosphate + NAD+ <=> D-Glucono-1,5-lactone 6-phosphate + NADH + H+ (R10907, EC 1.1.1.363). Catalysed by glucose-6-phosphate 1-dehydrogenase: zwf1, zwf2.
  alpha-D-Glucose 6-phosphate <=> beta-D-Fructose 6-phosphate (R02740, EC 5.3.1.9). Catalysed by glucose-6-phosphate isomerase: pgi.
  alpha-D-Glucose 6-phosphate <=> D-Fructose 6-phosphate (R13199, EC 5.3.1.9). Catalysed by glucose-6-phosphate isomerase: pgi.
  D-Glucose 6-phosphate <=> D-Glucose. ATP + D-Glucose <=> ADP + D-Glucose 6-phosphate (R00299, EC 2.7.1.2). Catalysed by glucokinase: glkA1 (YIM_03080), glkA2 (YIM_14120).
  D-Glucono-1,5-lactone <=> D-Gluconic acid. D-Glucono-1,5-lactone + H2O <=> D-Gluconic acid (R01519, EC 3.1.1.17). Catalysed by gluconolactonase: gnl1 (YIM_09545).
  D-Gluconic acid <=> 6-Phospho-D-gluconate. ATP + D-Gluconic acid <=> ADP + 6-Phospho-D-gluconate (R01737, EC 2.7.1.12). Catalysed by gluconokinase: gntK1 (YIM_19955), gntK2 (YIM_41900).
  D-Glucose 6-phosphate <=> D-Fructose 6-phosphate (R00771, EC 5.3.1.9). Catalysed by glucose-6-phosphate isomerase: pgi.
  D-Glucose 6-phosphate <=> 1D-myo-Inositol 3-phosphate (R07324, EC 5.5.1.4). Catalysed by myo-inositol-1-phosphate synthase: YIM_44330, ino1 (YIM_47850).
  1D-myo-Inositol 3-phosphate <=> myo-Inositol. 1D-myo-Inositol 3-phosphate + H2O <=> myo-Inositol + Orthophosphate (R01187, EC 3.1.3.25). Catalysed by myo-inositol-1(or 4)-monophosphatase: impA1 (YIM_08795), suhB (YIM_31240), impA2 (YIM_45150).
  myo-Inositol <=> 2,4,6/3,5-Pentahydroxycyclohexanone. myo-Inositol + NAD+ <=> 2,4,6/3,5-Pentahydroxycyclohexanone + NADH + H+ (R01183, EC 1.1.1.18). Catalysed by myo-inositol 2-dehydrogenase / D-chiro-inositol 1-dehydrogenase: ligC1 (YIM_09760), idhA2 (YIM_10550), iolG (YIM_17520).
  Starch <=> D-Glucose 1-phosphate. Starch + Orthophosphate <=> Amylose + D-Glucose 1-phosphate (R02111, EC 2.4.1.1). Catalysed by glycogen phosphorylase: malP (YIM_09140).
  alpha,alpha-Trehalose <=> D-Glucose. alpha,alpha-Trehalose + Orthophosphate <=> D-Glucose + beta-D-Glucose 1-phosphate (R02727, EC 2.4.1.64). Catalysed by alpha,alpha-trehalose phosphorylase: treP (YIM_35610).
  L-Homoserine <=> O-Succinyl-L-homoserine. Succinyl-CoA + L-Homoserine <=> CoA + O-Succinyl-L-homoserine (R01777, EC 2.3.1.46). Catalysed by homoserine O-acetyltransferase/O-succinyltransferase: metX (YIM_05820).
  O-Succinyl-L-homoserine <=> Succinate + L-Cystathionine. O-Succinyl-L-homoserine + L-Cysteine <=> L-Cystathionine + Succinate (R03260, EC 2.5.1.48). Catalysed by cystathionine gamma-synthase: metC (YIM_00260), metB (YIM_05040).
  Succinate <=> Succinyl-CoA. ATP + Succinate + CoA <=> ADP + Orthophosphate + Succinyl-CoA (R00405, EC 6.2.1.5). Catalysed by succinyl-CoA synthetase alpha subunit: sucD1 (YIM_19000), sucD2 (YIM_43615); succinyl-CoA synthetase beta subunit: sucC1 (YIM_18995), sucC2 (YIM_43620).
  Succinate <=> Fumarate. Quinone + Succinate <=> Hydroquinone + Fumarate (R02164, EC 1.3.5.1). Catalysed by succinate dehydrogenase flavoprotein subunit: sdhA1 (YIM_13125), frdA (YIM_19355), sdhA2 (YIM_43320); succinate dehydrogenase iron-sulfur subunit: frdB1 (YIM_13130), frdB2 (YIM_19350), sdhB (YIM_43325); succinate dehydrogenase cytochrome b subunit: YIM_19360, YIM_43310; succinate dehydrogenase membrane anchor subunit: YIM_43315.
  L-Threonine <=> Glycine. L-Threonine <=> Glycine + Acetaldehyde (R00751, EC 4.1.2.48). Catalysed by threonine aldolase: ltaA2 (YIM_46615).
  L-Threonine <=> 2-Oxobutanoate. L-Threonine <=> 2-Oxobutanoate + Ammonia (R00996, EC 4.3.1.19). Catalysed by threonine dehydratase: tdcB2, tdcB3, tdcB4, ilvA, tdcB5, psdht1, tdcB6.
  dTDP-3-amino-2,3,6-trideoxy-4-keto-D-glucose <=> dTDP-3-amino-2,3,6-trideoxy-C-methyl-D-erythro-hexopyranos-4-ulose. dTDP-3-amino-2,3,6-trideoxy-4-keto-D-glucose + S-Adenosyl-L-methionine <=> dTDP-3-amino-2,3,6-trideoxy-C-methyl-D-erythro-hexopyranos-4-ulose + S-Adenosyl-L-homocysteine (R06627). Catalysed by methylation protein EvaC: ubiG1 (YIM_22810).
  dTDP-3-amino-2,3,6-trideoxy-C-methyl-D-erythro-hexopyranos-4-ulose <=> dTDP-L-4-oxovancosamine (R06628, EC 5.1.3.-). Catalysed by 5-epimerase: novW, rmlC1.
  dTDP-3-amino-2,3,6-trideoxy-4-keto-D-glucose <=> dTDP-3-amino-4-oxo-2,3,6-trideoxy-L-allose (R11138). Catalysed by 5-epimerase: novW, rmlC1.
  beta-Citronellol <=> (R)-(+)-Citronellal. beta-Citronellol + NAD+ <=> (R)-(+)-Citronellal + NADH + H+ (R10125, EC 1.1.1.-). Catalysed by citronellol/citronellal dehydrogenase: gdhIV2 (YIM_18375), YIM_21990.
  Penicillin <=> 6-Aminopenicillanate. Penicillin + H2O <=> Carboxylate + 6-Aminopenicillanate (R02170, EC 3.5.1.11). Catalysed by penicillin G amidase: acyII (YIM_29920).
  Penicillin <=> Penicilloic acid. Penicillin + H2O <=> Penicilloic acid (R06363, EC 3.5.2.6). Catalysed by beta-lactamase class A: YIM_08600, penPC (YIM_39155), blaB2 (YIM_40010).
  Fe-coproporphyrin III <=> Coproporphyrin III. Fe-coproporphyrin III + 2 H+ <=> Coproporphyrin III + Fe2+ (R11329, EC 4.99.1.9). Catalysed by protoporphyrin/coproporphyrin ferrochelatase: hemH.
  Aminofructose 6-phosphate <=> Iminoerythrose 4-phosphate. Aminofructose 6-phosphate + D-Ribose 5-phosphate <=> Iminoerythrose 4-phosphate + Sedoheptulose 7-phosphate (R06590, EC 2.2.1.1). Catalysed by transketolase: fas1, fas2, tkt, dxs1, dxs2, tktB1, dxs3, tktB2.
  AminoDAHP <=> AminoDHQ. AminoDAHP <=> AminoDHQ + Orthophosphate (R06592). Catalysed by 5-deoxy-5-amino-3-dehydroquinate synthase: aroB2 (YIM_39435).
  AminoDHQ <=> 5-Amino-5-deoxy-3-dehydroshikimate. AminoDHQ <=> 5-Amino-5-deoxy-3-dehydroshikimate + H2O (R06593). Catalysed by 5-deoxy-5-amino-3-dehydroquinate dehydratase: yqhS (YIM_39460).
  5-Amino-5-deoxy-3-dehydroshikimate <=> 3-Amino-5-hydroxybenzoate. 5-Amino-5-deoxy-3-dehydroshikimate <=> 3-Amino-5-hydroxybenzoate + H2O (R06595, EC 4.2.1.144). Catalysed by 3-amino-5-hydroxybenzoate synthase: rifK (YIM_39450).
  Kanosamine <=> Kanosamine 6-phosphate. ATP + Kanosamine <=> ADP + Kanosamine 6-phosphate (R06588, EC 2.7.1.179). Catalysed by kanosamine 6-kinase: rifN (YIM_39455).
  Cadaverine <=> 5-Aminopentanal. Cadaverine + H2O + Oxygen <=> 5-Aminopentanal + Ammonia + Hydrogen peroxide (R06740, EC 1.4.3.21). Catalysed by primary-amine oxidase: YIM_14950, YIM_16730.
  AMP <=> ADP. ATP + AMP <=> 2 ADP (R00127, EC 2.7.4.3). Catalysed by adenylate kinase: adk (YIM_44145).
  IMP <=> 1-(5'-Phosphoribosyl)-5-formamido-4-imidazolecarboxamide. IMP + H2O <=> 1-(5'-Phosphoribosyl)-5-formamido-4-imidazolecarboxamide (R01127, EC 3.5.4.10). Catalysed by phosphoribosylaminoimidazolecarboxamide formyltransferase / IMP cyclohydrolase: purH (YIM_43595).
  IMP <=> Xanthosine 5'-phosphate. IMP + NAD+ + H2O <=> Xanthosine 5'-phosphate + NADH + H+ (R01130, EC 1.1.1.205). Catalysed by IMP dehydrogenase: YIM_43740, guaB2 (YIM_43755).
  Xanthosine 5'-phosphate <=> Xanthine. Xanthosine 5'-phosphate + Diphosphate <=> Xanthine + 5-Phospho-alpha-D-ribose 1-diphosphate (R02142, EC 2.4.2.8). Catalysed by hypoxanthine phosphoribosyltransferase: hpt (YIM_02600).
  Xanthosine 5'-phosphate <=> Xanthosine. Xanthosine 5'-phosphate + H2O <=> Xanthosine + Orthophosphate (R02719, EC 3.1.3.5). Catalysed by 5'-nucleotidase: yhcR (YIM_47120); 5'-nucleotidase: nagD (YIM_03570); 5'/3'-nucleotidase: surE (YIM_18600).
  Xanthosine <=> Xanthine. Xanthosine + Orthophosphate <=> Xanthine + alpha-D-Ribose 1-phosphate (R02297, EC 2.4.2.1). Catalysed by purine-nucleoside phosphorylase: punA (YIM_43090).
  Sulfate <=> Adenylyl sulfate. ATP + Sulfate <=> Diphosphate + Adenylyl sulfate (R00529, EC 2.7.7.4). Catalysed by bifunctional enzyme CysN/CysC: cysNC1 (YIM_29515), cysNC3 (YIM_40615); sulfate adenylyltransferase subunit 1: cysNC2 (YIM_38355); sulfate adenylyltransferase subunit 2: cysD1 (YIM_29510), cysD2 (YIM_36860), cysD3 (YIM_38350), cysD4 (YIM_40610).
  L-Asparagine <=> L-Aspartate. ATP + L-Aspartate + L-Glutamine + H2O <=> AMP + Diphosphate + L-Asparagine + L-Glutamate (R00578, EC 6.3.5.4). Catalysed by asparagine synthase (glutamine-hydrolysing): asnO1 (YIM_11065), asnB1 (YIM_12320), asnB2 (YIM_21505), asnO2 (YIM_25090), asnB3 (YIM_29260), asnB4 (YIM_36385), asnB5 (YIM_40840), asnB6 (YIM_41080).
  N-Acetylornithine <=> L-Ornithine. N-Acetylornithine + H2O <=> Acetate + L-Ornithine (R00669, EC 3.5.1.16). Catalysed by acetylornithine deacetylase: YIM_23405.
  Ethanol <=> Acetaldehyde. Ethanol + NADP+ <=> Acetaldehyde + NADPH + H+ (R00746, EC 1.1.1.2). Catalysed by alcohol dehydrogenase (NADP+): adhA (YIM_46020).
  Ethanol <=> Acetaldehyde. Ethanol + NAD+ <=> Acetaldehyde + NADH + H+ (R00754, EC 1.1.1.1). Catalysed by alcohol dehydrogenase, propanol-preferring: adh1 (YIM_23800), YIM_29540.
  5-Phosphoribosylamine <=> 5-Phospho-alpha-D-ribose 1-diphosphate. 5-Phosphoribosylamine + Diphosphate + L-Glutamate <=> L-Glutamine + 5-Phospho-alpha-D-ribose 1-diphosphate + H2O (R01072, EC 2.4.2.14). Catalysed by amidophosphoribosyltransferase: purF (YIM_46440).
  L-Leucine <=> 4-Methyl-2-oxopentanoate. L-Leucine + 2-Oxoglutarate <=> 4-Methyl-2-oxopentanoate + L-Glutamate (R01090, EC 2.6.1.42). Catalysed by branched-chain amino acid aminotransferase: ilvE.
  Butanoyl-CoA <=> Crotonoyl-CoA. Butanoyl-CoA + FAD <=> FADH2 + Crotonoyl-CoA (R01175, EC 1.3.3.6, 1.3.8.7). Catalysed by acyl-CoA oxidase: mmgC2; acyl-CoA dehydrogenase: acdA1 (YIM_01375), acdA2 (YIM_04045), acrC1 (YIM_05900), mmgC10 (YIM_18355), bbsG2 (YIM_18475), bbsG3 (YIM_21855), bbsG4 (YIM_29530), bbsG5 (YIM_29575), acrC4 (YIM_36820), acdA13 (YIM_40110), YIM_42740.
  alpha-D-Glucose <=> beta-D-Glucose (R01602, EC 5.1.3.3). Catalysed by aldose 1-epimerase: galM1 (YIM_03905), galM2 (YIM_26525).
  beta-D-Glucose <=> beta-D-Glucose 6-phosphate. ATP + beta-D-Glucose <=> ADP + beta-D-Glucose 6-phosphate (R01600, EC 2.7.1.2). Catalysed by glucokinase: glkA1, glkA2.
  beta-D-Glucose <=> beta-D-Glucose 6-phosphate. Polyphosphate + beta-D-Glucose <=> Polyphosphate + beta-D-Glucose 6-phosphate (R02187, EC 2.7.1.63). Catalysed by polyphosphate glucokinase: ppgK (YIM_31245).
  alpha-D-Glucose <=> alpha-D-Glucose 6-phosphate. ATP + alpha-D-Glucose <=> ADP + alpha-D-Glucose 6-phosphate (R01786, EC 2.7.1.2). Catalysed by glucokinase: glkA1, glkA2.
  (S)-3-Hydroxybutanoyl-CoA <=> Acetoacetyl-CoA. (S)-3-Hydroxybutanoyl-CoA + NAD+ <=> Acetoacetyl-CoA + NADH + H+ (R01975, EC 1.1.1.35). Catalysed by 3-hydroxyacyl-CoA dehydrogenase / enoyl-CoA hydratase / 3-hydroxybutyryl-CoA epimerase: fadJ1 (YIM_05920).
  alpha-D-Glucose <=> alpha-D-Glucose 6-phosphate. Polyphosphate + alpha-D-Glucose <=> Polyphosphate + alpha-D-Glucose 6-phosphate (R02189, EC 2.7.1.63). Catalysed by polyphosphate glucokinase: ppgK.
  N-Acetylornithine <=> N-Acetyl-L-glutamate 5-semialdehyde. N-Acetylornithine + 2-Oxoglutarate <=> N-Acetyl-L-glutamate 5-semialdehyde + L-Glutamate (R02283, EC 2.6.1.11). Catalysed by acetylornithine/N-succinyldiaminopimelate aminotransferase: argD1 (YIM_31480).
  Bilirubin beta-diglucuronide <=> D-Urobilinogen. Bilirubin beta-diglucuronide + 2 H2O + 3 Reduced acceptor <=> D-Urobilinogen + 2 D-Glucuronate + 3 Acceptor (R04979, EC 3.2.1.31). Catalysed by beta-glucuronidase: uidA4 (YIM_32610).
  Prunasin <=> Mandelonitrile. Prunasin + H2O <=> Mandelonitrile + D-Glucose (R02558, EC 3.2.1.21). Catalysed by beta-glucosidase: bglB1, bglB4, bglB5, bglB6, bglX3; beta-glucosidase: bglA1, bglB2, bglB3, bglA2, bglA4, bglA5, bglA6, bglA8.
  Long-chain acyl-CoA <=> Long-chain alcohol. Long-chain acyl-CoA + 2 NADPH + 2 H+ <=> Long-chain alcohol + 2 NADP+ + CoA (R10104, EC 1.2.1.84). Catalysed by alcohol-forming fatty acyl-CoA reductase: acr2 (YIM_04995), acr3 (YIM_10640).
  Long-chain alcohol <=> Wax ester. Long-chain acyl-CoA + Long-chain alcohol <=> CoA + Wax ester (R13459, EC 2.3.1.75). Catalysed by wax synthase / diacylglycerol O-acyltransferase: tgs1, tgs2, tgs3, YIM_35445.
  (R,R)-Butane-2,3-diol <=> (R)-Acetoin. (R,R)-Butane-2,3-diol + NAD+ <=> (R)-Acetoin + NADH + H+ (R02946, EC 1.1.1.4). Catalysed by (R,R)-butanediol dehydrogenase / meso-butanediol dehydrogenase / diacetyl reductase: yjmD (YIM_36870); meso-butanediol dehydrogenase / (S,S)-butanediol dehydrogenase / diacetyl reductase: budC2.
  Prunasin <=> Amygdalin. Prunasin + D-Glucose <=> Amygdalin + H2O (R02985, EC 3.2.1.21). Catalysed by beta-glucosidase: bglB1, bglB4, bglB5, bglB6, bglX3; beta-glucosidase: bglA1, bglB2, bglB3, bglA2, bglA4, bglA5, bglA6, bglA8.
  (S)-3-Hydroxybutanoyl-CoA <=> Crotonoyl-CoA. (S)-3-Hydroxybutanoyl-CoA <=> Crotonoyl-CoA + H2O (R03026, EC 4.2.1.150, 4.2.1.17). Catalysed by enoyl-CoA hydratase: YIM_09170, YIM_44980; short-chain-enoyl-CoA hydratase: echA3 (YIM_14480); 3-hydroxyacyl-CoA dehydrogenase / enoyl-CoA hydratase / 3-hydroxybutyryl-CoA epimerase: fadJ1.
  (S)-2-Methylbutanoyl-CoA <=> 2-Methylbut-2-enoyl-CoA. (S)-2-Methylbutanoyl-CoA + Acceptor <=> 2-Methylbut-2-enoyl-CoA + Reduced acceptor (R03172, EC 1.3.8.5, 1.3.8.7). Catalysed by acyl-CoA dehydrogenase: acdA1, acdA2, acrC1, mmgC10, bbsG2, bbsG3, bbsG4, bbsG5, acrC4, acdA13, YIM_42740; short-chain 2-methylacyl-CoA dehydrogenase: mmgC3 (YIM_05860).
  Links (S)-2-Methylbutanoyl-CoA and CoA. (S)-2-Methylbutanoyl-CoA + Enzyme N6-(dihydrolipoyl)lysine <=> CoA + [Dihydrolipoyllysine-residue (2-methylpropanoyl)transferase] S-(2-methylbutanoyl)dihydrolipoyllysine (R03174, EC 2.3.1.168). Catalysed by 2-oxoisovalerate dehydrogenase E2 component (dihydrolipoyl transacylase): bkdC (YIM_35405), pdhC3 (YIM_47245).
  (S,S)-Butane-2,3-diol <=> (S)-Acetoin. (S,S)-Butane-2,3-diol + NAD+ <=> (S)-Acetoin + NADH + H+ (R03707, EC 1.1.1.76). Catalysed by meso-butanediol dehydrogenase / (S,S)-butanediol dehydrogenase / diacetyl reductase: budC2; meso-butanediol dehydrogenase / (S,S)-butanediol dehydrogenase / diacetyl reductase: gdhI1.
  5-Phosphoribosylamine <=> 5'-Phosphoribosylglycinamide. ATP + 5-Phosphoribosylamine + Glycine <=> ADP + Orthophosphate + 5'-Phosphoribosylglycinamide (R04144, EC 6.3.4.13). Catalysed by phosphoribosylamine---glycine ligase: purD (YIM_46695).
  5'-Phosphoribosylglycinamide <=> 5'-Phosphoribosyl-N-formylglycinamide. 10-Formyltetrahydrofolate + 5'-Phosphoribosylglycinamide <=> Tetrahydrofolate + 5'-Phosphoribosyl-N-formylglycinamide (R04325, EC 2.1.2.2). Catalysed by phosphoribosylglycinamide formyltransferase 1: purN (YIM_43600).
  5'-Phosphoribosyl-N-formylglycinamide <=> 2-(Formamido)-N1-(5'-phosphoribosyl)acetamidine. ATP + 5'-Phosphoribosyl-N-formylglycinamide + L-Glutamine + H2O <=> ADP + Orthophosphate + 2-(Formamido)-N1-(5'-phosphoribosyl)acetamidine + L-Glutamate (R04463, EC 6.3.5.3). Catalysed by phosphoribosylformylglycinamidine synthase subunit PurS: YIM_46525; phosphoribosylformylglycinamidine synthase subunit PurQ / glutaminase: purQ; phosphoribosylformylglycinamidine synthase subunit PurL: purL (YIM_46505).
  2-(Formamido)-N1-(5'-phosphoribosyl)acetamidine <=> Aminoimidazole ribotide. ATP + 2-(Formamido)-N1-(5'-phosphoribosyl)acetamidine <=> ADP + Orthophosphate + Aminoimidazole ribotide (R04208, EC 6.3.3.1). Catalysed by phosphoribosylformylglycinamidine cyclo-ligase: purM (YIM_46435).
  Aminoimidazole ribotide <=> 5-Carboxyamino-1-(5-phospho-D-ribosyl)imidazole. ATP + Aminoimidazole ribotide + HCO3- <=> ADP + Orthophosphate + 5-Carboxyamino-1-(5-phospho-D-ribosyl)imidazole (R07404, EC 6.3.4.18). Catalysed by 5-(carboxyamino)imidazole ribonucleotide synthase: purK (YIM_42750).
  5-Carboxyamino-1-(5-phospho-D-ribosyl)imidazole <=> 1-(5-Phospho-D-ribosyl)-5-amino-4-imidazolecarboxylate (R07405, EC 5.4.99.18). Catalysed by 5-(carboxyamino)imidazole ribonucleotide mutase: purE (YIM_42745).
  1-(5-Phospho-D-ribosyl)-5-amino-4-imidazolecarboxylate <=> 1-(5'-Phosphoribosyl)-5-amino-4-(N-succinocarboxamide)-imidazole. ATP + 1-(5-Phospho-D-ribosyl)-5-amino-4-imidazolecarboxylate + L-Aspartate <=> ADP + Orthophosphate + 1-(5'-Phosphoribosyl)-5-amino-4-(N-succinocarboxamide)-imidazole (R04591, EC 6.3.2.6). Catalysed by phosphoribosylaminoimidazole-succinocarboxamide synthase: purC (YIM_17620).
  1-(5'-Phosphoribosyl)-5-amino-4-(N-succinocarboxamide)-imidazole <=> 1-(5'-Phosphoribosyl)-5-amino-4-imidazolecarboxamide. 1-(5'-Phosphoribosyl)-5-amino-4-(N-succinocarboxamide)-imidazole <=> Fumarate + 1-(5'-Phosphoribosyl)-5-amino-4-imidazolecarboxamide (R04559, EC 4.3.2.2). Catalysed by adenylosuccinate lyase: purB (YIM_46595).
  1-(5'-Phosphoribosyl)-5-amino-4-imidazolecarboxamide <=> 1-(5'-Phosphoribosyl)-5-formamido-4-imidazolecarboxamide. 10-Formyltetrahydrofolate + 1-(5'-Phosphoribosyl)-5-amino-4-imidazolecarboxamide <=> Tetrahydrofolate + 1-(5'-Phosphoribosyl)-5-formamido-4-imidazolecarboxamide (R04560, EC 2.1.2.3). Catalysed by phosphoribosylaminoimidazolecarboxamide formyltransferase / IMP cyclohydrolase: purH.
  (2S,3S)-3-Hydroxy-2-methylbutanoyl-CoA <=> 2-Methylacetoacetyl-CoA. (2S,3S)-3-Hydroxy-2-methylbutanoyl-CoA + NAD+ <=> 2-Methylacetoacetyl-CoA + NADH + H+ (R04203, EC 1.1.1.35). Catalysed by 3-hydroxyacyl-CoA dehydrogenase / enoyl-CoA hydratase / 3-hydroxybutyryl-CoA epimerase: fadJ1.
  (2S,3S)-3-Hydroxy-2-methylbutanoyl-CoA <=> 2-Methylbut-2-enoyl-CoA. (2S,3S)-3-Hydroxy-2-methylbutanoyl-CoA <=> 2-Methylbut-2-enoyl-CoA + H2O (R04204, EC 4.2.1.17). Catalysed by enoyl-CoA hydratase: YIM_09170, YIM_44980; 3-hydroxyacyl-CoA dehydrogenase / enoyl-CoA hydratase / 3-hydroxybutyryl-CoA epimerase: fadJ1.
  2-Octaprenyl-6-methoxy-1,4-benzoquinone <=> 2-Octaprenyl-3-methyl-6-methoxy-1,4-benzoquinone. 2-Octaprenyl-6-methoxy-1,4-benzoquinone + S-Adenosyl-L-methionine <=> 2-Octaprenyl-3-methyl-6-methoxy-1,4-benzoquinone + S-Adenosyl-L-homocysteine (R04990). Catalysed by demethylmenaquinone methyltransferase / 2-methoxy-6-polyprenyl-1,4-benzoquinol methylase: ubiE10.
  Diplopterol <=> Squalene. Squalene + H2O <=> Diplopterol (R07323, EC 4.2.1.129). Catalysed by squalene-hopene/tetraprenyl-beta-curcumene cyclase: shc (YIM_15135).
  Butanoyl-CoA <=> Crotonoyl-CoA. Butanoyl-CoA + NADP+ <=> Crotonoyl-CoA + NADPH + H+ (R09738, EC 1.3.1.86). Catalysed by crotonyl-CoA reductase: ccr1 (YIM_09020).
  dTDP-6-deoxy-beta-L-talose <=> dTDP-L-rhamnose (R10279, EC 5.1.3.25). Catalysed by dTDP-L-rhamnose 4-epimerase: wbiB1 (YIM_04410).
  meso-2,3-Butanediol <=> (S)-Acetoin. meso-2,3-Butanediol + NAD+ <=> (S)-Acetoin + NADH + H+ (R10504, EC 1.1.1.-). Catalysed by (R,R)-butanediol dehydrogenase / meso-butanediol dehydrogenase / diacetyl reductase: yjmD.
  meso-2,3-Butanediol <=> (R)-Acetoin. meso-2,3-Butanediol + NAD+ <=> (R)-Acetoin + NADH + H+ (R10505, EC 1.1.1.-). Catalysed by meso-butanediol dehydrogenase / (S,S)-butanediol dehydrogenase / diacetyl reductase: budC2; meso-butanediol dehydrogenase / (S,S)-butanediol dehydrogenase / diacetyl reductase: gdhI1.
  Very-long-chain acyl-CoA <=> Very-long-chain alpha-carboxyacyl-CoA. ATP + Very-long-chain acyl-CoA + HCO3- <=> ADP + Orthophosphate + Very-long-chain alpha-carboxyacyl-CoA (R13256, EC 6.4.1.-). Catalysed by acetyl-CoA/propionyl-CoA/long-chain acyl-CoA carboxylase, biotin carboxylase, biotin carboxyl carrier protein: accC2; propionyl-CoA/long-chain acyl-CoA carboxylase carboxyl transferase subunit: accD7; acyl-CoA carboxylase epsilon subunit: YIM_40755, YIM_42905.
  Bilirubin <=> Biliverdin. Bilirubin + Oxidised coenzyme F420-(gamma-Glu)n <=> Biliverdin + Reduced coenzyme F420-(gamma-Glu)n (R12481, EC 1.3.98.-). Catalysed by F420H(2)-dependent biliverdin reductase: YIM_28015.
  Links Very-long-chain (3R)-3-hydroxyacyl-[acyl-carrier protein] and Very-long-chain 3-oxoacyl-[acyl-carrier protein]. Very-long-chain (3R)-3-hydroxyacyl-[acyl-carrier protein] + NADP+ <=> Very-long-chain 3-oxoacyl-[acyl-carrier protein] + NADPH + H+ (R13263, EC 1.1.1.-). Catalysed by meromycolic acid 3-oxoacyl-[acyl-carrier protein] reductase: fabG22.
  Links Very-long-chain acyl-[acyl-carrier protein] and Very-long-chain trans-2-enoyl-[acyl-carrier protein]. Very-long-chain acyl-[acyl-carrier protein] + NAD+ <=> Very-long-chain trans-2-enoyl-[acyl-carrier protein] + NADH + H+ (R13265, EC 1.3.1.118). Catalysed by meromycolic acid enoyl-[acyl-carrier protein] reductase: inhA4.
  Meromycolic acid <=> Meromycoloyl-[acp Pks13]. ATP + Meromycolic acid + Acyl-carrier protein <=> AMP + Diphosphate + Meromycoloyl-[acp Pks13] (R13274, EC 6.2.1.-). Catalysed by fatty acyl-AMP ligase FadD32: YIM_33635, YIM_43970.
  Trehalose monomycolate <=> Trehalose dimycolate + alpha,alpha-Trehalose. 2 Trehalose monomycolate <=> alpha,alpha-Trehalose + Trehalose dimycolate (R13277, EC 2.3.1.122). Catalysed by diacylglycerol O-acyltransferase / trehalose O-mycolyltransferase / mycolyltransferase Ag85: fbpB1, fbpA1.
  UDP-glucose <=> D-Glucose 1-phosphate. UTP + D-Glucose 1-phosphate <=> Diphosphate + UDP-glucose (R00289, EC 2.7.7.9). Catalysed by UTP--glucose-1-phosphate uridylyltransferase: gtaB (YIM_04445).
  UDP-glucose <=> Amylose. UDP-glucose + Amylose <=> UDP + Amylose (R00292, EC 2.4.1.11). Catalysed by glycogen synthase: YIM_09435.
  D-Fructose <=> D-Fructose 6-phosphate. ATP + D-Fructose <=> ADP + D-Fructose 6-phosphate (R00760, EC 2.7.1.4). Catalysed by fructokinase: kdgK1 (YIM_03925).
  Sucrose <=> D-Fructose. Sucrose + H2O <=> D-Fructose + D-Glucose (R00801, EC 3.2.1.20). Catalysed by alpha-glucosidase: YIM_18660, malL1 (YIM_39075), malL2 (YIM_39935), YIM_43290.
  UDP-glucose <=> alpha,alpha'-Trehalose 6-phosphate. UDP-glucose + alpha-D-Glucose 6-phosphate <=> UDP + alpha,alpha'-Trehalose 6-phosphate (R02737, EC 2.4.1.15). Catalysed by trehalose 6-phosphate synthase: otsA (YIM_02900).
  UDP-glucose <=> UDP-3-ketoglucose. UDP-glucose + NAD+ <=> UDP-3-ketoglucose + NADH + H+ (R06594, EC 1.1.1.-). Catalysed by oxidoreductase: rifL (YIM_39445).
  UDP-3-ketoglucose <=> UDP-kanosamine. UDP-3-ketoglucose + L-Glutamate <=> UDP-kanosamine + 2-Oxoglutarate (R06586, EC 2.6.1.-). Catalysed by 3-amino-5-hydroxybenzoate synthase: rifK.
  UDP-kanosamine <=> Kanosamine (R06587). Catalysed by AHBA synthesis associated protein: gph4 (YIM_39440).
  (S)-3-Methyl-2-oxopentanoic acid + Enzyme N6-(lipoyl)lysine <=> [Dihydrolipoyllysine-residue (2-methylpropanoyl)transferase] S-(2-methylbutanoyl)dihydrolipoyllysine + CO2 (R04225, EC 1.2.4.4). Catalysed by 2-oxoisovalerate dehydrogenase E1 component subunit alpha: bkdA1 (YIM_35415), bkdA2 (YIM_47235); 2-oxoisovalerate dehydrogenase E1 component subunit beta: bkdB1 (YIM_35410), bkdB2 (YIM_47240).
  Prephytoene diphosphate <=> all-trans-Phytoene + Diphosphate (R07270, EC 2.5.1.32). Catalysed by 15-cis-phytoene synthase: crtB.
  Enzyme N6-(dihydrolipoyl)lysine + NAD+ <=> Enzyme N6-(lipoyl)lysine + NADH + H+ (R07618, EC 1.8.1.4). Catalysed by dihydrolipoyl dehydrogenase: lpdC, pdhD.
  Long-chain acyl-[acyl-carrier protein] + NAD+ <=> Long-chain trans-2-enoyl-[acyl-carrier protein] + NADH + H+ (R13261, EC 1.3.1.118). Catalysed by meromycolic acid enoyl-[acyl-carrier protein] reductase: inhA4.

Other genes on the map
  nos (YIM_18920): Nitric oxide synthase oxygenase [K00491; EC 1.14.14.47]
  hss (YIM_37955): homospermidine synthase [K00808; EC 2.5.1.44]
  pvdA (YIM_40220): L-ornithine 5-monooxygenase [K10531; EC 1.14.13.195, 1.14.13.196]
  fabH2 (YIM_23715): 3-oxoacyl-[acyl-carrier-protein] synthase 3 [K11608; EC 2.3.1.301]
  YIM_16765: Acyl-coenzyme A:6-aminopenicillanic acid acyl-transferase [K19200]
  YIM_41025: hypothetical protein [K21160]
  YIM_41020: hypothetical protein [K21161]
  YIM_41015: ASPIC and UnbV [K21162]
  YIM_41010: hypothetical protein [K21163]
  YIM_41005: Epi-isozizaene 5-monooxygenase/(E)-beta-farnesene synthase [K21164]
  YIM_41000: hypothetical protein [K21165]
  choA2 (YIM_40995): Cholesterol oxidase precursor [K21166]
  YIM_40975: hypothetical protein [K21167]
  YIM_23650: Pyoverdine/dityrosine biosynthesis protein [K22952; EC 4.1.99.24]

The pathway described above: Biosynthesis of secondary metabolites - Amycolatopsis sp. YIM 10
KEGG pathway amyy01110

Modules complete in this genome
  Valine/isoleucine biosynthesis, pyruvate => valine / 2-oxobutanoate => isoleucine (M00019)
  Cysteine biosynthesis, serine => cysteine (M00021)
  C10-C20 isoprenoid biosynthesis, bacteria (M00364)
  C10-C20 isoprenoid biosynthesis, archaea (M00365)
  Histidine biosynthesis, PRPP => histidine (M00026)
  Glyoxylate cycle (M00012)
  Pantothenate biosynthesis, valine/L-aspartate => pantothenate (M00119)
  Threonine biosynthesis, aspartate => homoserine => threonine (M00018)
  Cephamycin C biosynthesis, aminoadipate + cycteine + valine => cephamycin C (M00673)
  C5 isoprenoid biosynthesis, non-mevalonate pathway (M00096)
  Lycopene biosynthesis, geranylgeranyl-PP => lycopene (M00097)
  Leucine biosynthesis, 2-oxoisovalerate => 2-oxoisocaproate (M00432)
  9-membered enediyne core biosynthesis, malonyl-CoA => 3-hydroxyhexadeca-4,6,8,10,12,14-hexaenoyl-ACP => 9-membered enediyne core (M00824)
  Siroheme biosynthesis, glutamyl-tRNA => siroheme (M00846)
  dTDP-L-Rha biosynthesis, Glc-1P => dTDP-L-Rha (M00793)
  Ornithine-ammonia cycle (M00978)
